# Biosynthesis of nucleotide sugars - Gloeomargarita lithophora
KEGG pathway glt01250
Organism: Gloeomargarita lithophora (Prokaryotes > Bacteria > Cyanobacteriota > Gloeomargarita)
Projected from a reference pathway through KEGG orthologs, so not all of it need apply to this organism.
Class: Pathway map

[UDP-Glc biosynthesis, Glc => UDP-Glc (module M00549, complete in this genome)]
Step 1: alpha-D-Glucose => alpha-D-Glucose 6-phosphate. ATP + alpha-D-Glucose <=> ADP + alpha-D-Glucose 6-phosphate (R01786, EC 2.7.1.2). Catalysed by glucokinase: glk (GlitD10_0987); glucokinase: GlitD10_0668. Alternatively: Polyphosphate + alpha-D-Glucose <=> Polyphosphate + alpha-D-Glucose 6-phosphate (R02189, EC 2.7.1.63). Catalysed by polyphosphate glucokinase: ppgK (GlitD10_1440).
Step 2: alpha-D-Glucose 6-phosphate => D-Glucose 1-phosphate. D-Glucose 1-phosphate <=> alpha-D-Glucose 6-phosphate (R00959, EC 5.4.2.2). Catalysed by phosphoglucomutase: pgm (GlitD10_2475).
Step 3: D-Glucose 1-phosphate => UDP-glucose. Reaction R00289. No gene is listed for this step.

[GDP-Man biosynthesis, Fru-6P => GDP-Man (module M01000, complete in this genome)]
Step 1: D-Fructose 6-phosphate <=> D-Mannose 6-phosphate. D-Mannose 6-phosphate <=> D-Fructose 6-phosphate (R00772, EC 5.3.1.8). Catalysed by mannose-6-phosphate isomerase: manA (GlitD10_1957).
Step 2: D-Mannose 6-phosphate <=> D-Mannose 1-phosphate (R01818, EC 5.4.2.8). Catalysed by phosphomannomutase: manB (GlitD10_0949); mannose-1-phosphate guanylyltransferase / phosphomannomutase: GlitD10_2148.
Step 3: D-Mannose 1-phosphate => GDP-mannose. GTP + D-Mannose 1-phosphate <=> Diphosphate + GDP-mannose (R00885, EC 2.7.7.13). Catalysed by mannose-1-phosphate guanylyltransferase: GlitD10_0659; mannose-1-phosphate guanylyltransferase: cpsB (GlitD10_1197); mannose-1-phosphate guanylyltransferase / phosphomannomutase: GlitD10_2148.

[GDP-L-Fuc biosynthesis, GDP-Man => GDP-L-Fuc (module M01016, complete in this genome)]
Step 1: GDP-mannose => GDP-4-dehydro-6-deoxy-D-mannose. GDP-mannose <=> GDP-4-dehydro-6-deoxy-D-mannose + H2O (R00888, EC 4.2.1.47). Catalysed by GDPmannose 4,6-dehydratase: gmd (GlitD10_1739).
Step 2: GDP-4-dehydro-6-deoxy-D-mannose => GDP-L-fucose. GDP-L-fucose + NADP+ <=> GDP-4-dehydro-6-deoxy-D-mannose + NADPH + H+ (R05692, EC 1.1.1.271). Catalysed by GDP-L-fucose synthase: fcl (GlitD10_0981).

[UDP-GlcA/GalA biosynthesis, UDP-Glc => UDP-GlcA => UDP-GalA (module M00999, complete in this genome)]
Step 1: UDP-glucose => UDP-glucuronate. UDP-glucose + H2O + 2 NAD+ <=> UDP-glucuronate + 2 NADH + 2 H+ (R00286, EC 1.1.1.22). Catalysed by UDPglucose 6-dehydrogenase: ugd (GlitD10_0389).
Step 2: UDP-glucuronate <=> UDP-D-galacturonate (R01385, EC 5.1.3.6). Catalysed by UDP-glucuronate 4-epimerase: GlitD10_0162.

[UDP-MurNAc biosynthesis, Fru-6P => UDP-MurNAc (module M00995, partly present)]
Step 1: D-Fructose 6-phosphate => D-Glucosamine 6-phosphate. L-Glutamine + D-Fructose 6-phosphate <=> L-Glutamate + D-Glucosamine 6-phosphate (R00768, EC 2.6.1.16). Catalysed by glutamine---fructose-6-phosphate transaminase (isomerizing): glmS (GlitD10_0400).
Step 2: D-Glucosamine 6-phosphate => alpha-D-Glucosamine 1-phosphate. Reaction R02060. No gene is listed for this step.
Step 3: alpha-D-Glucosamine 1-phosphate => N-Acetyl-alpha-D-glucosamine 1-phosphate. Acetyl-CoA + alpha-D-Glucosamine 1-phosphate <=> CoA + N-Acetyl-alpha-D-glucosamine 1-phosphate (R05332, EC 2.3.1.157). Catalysed by bifunctional UDP-N-acetylglucosamine pyrophosphorylase / glucosamine-1-phosphate N-acetyltransferase: glmU (GlitD10_1200).
Step 4: N-Acetyl-alpha-D-glucosamine 1-phosphate => UDP-N-acetyl-alpha-D-glucosamine. UTP + N-Acetyl-alpha-D-glucosamine 1-phosphate <=> Diphosphate + UDP-N-acetyl-alpha-D-glucosamine (R00416, EC 2.7.7.23). Catalysed by bifunctional UDP-N-acetylglucosamine pyrophosphorylase / glucosamine-1-phosphate N-acetyltransferase: glmU.
Step 5: UDP-N-acetyl-alpha-D-glucosamine => UDP-N-acetyl-3-(1-carboxyvinyl)-D-glucosamine. Phosphoenolpyruvate + UDP-N-acetyl-alpha-D-glucosamine <=> UDP-N-acetyl-3-(1-carboxyvinyl)-D-glucosamine + Orthophosphate (R00660, EC 2.5.1.7). Catalysed by UDP-N-acetylglucosamine 1-carboxyvinyltransferase: murA (GlitD10_1011).
Step 6: UDP-N-acetyl-3-(1-carboxyvinyl)-D-glucosamine => UDP-N-acetylmuramate. UDP-N-acetylmuramate + NAD+ <=> UDP-N-acetyl-3-(1-carboxyvinyl)-D-glucosamine + NADH + H+ (R03191, EC 1.3.1.98). Catalysed by UDP-N-acetylmuramate dehydrogenase: murB (GlitD10_2469). Alternatively: UDP-N-acetylmuramate + NADP+ <=> UDP-N-acetyl-3-(1-carboxyvinyl)-D-glucosamine + NADPH + H+ (R03192, EC 1.3.1.98). Catalysed by UDP-N-acetylmuramate dehydrogenase: murB.

[CDP-Tyv biosynthesis, Glc-1P => CDP-Par => CDP-Tyv (module M01029, partly present)]
Step 1: D-Glucose 1-phosphate => CDP-glucose. CTP + D-Glucose 1-phosphate <=> Diphosphate + CDP-glucose (R00956, EC 2.7.7.33). Catalysed by glucose-1-phosphate cytidylyltransferase: rfbF (GlitD10_0859).
Step 2: CDP-glucose => CDP-4-dehydro-6-deoxy-D-glucose. CDP-glucose <=> CDP-4-dehydro-6-deoxy-D-glucose + H2O (R02426, EC 4.2.1.45). Catalysed by CDP-glucose 4,6-dehydratase: rfbG (GlitD10_0858).
Step 3: CDP-4-dehydro-6-deoxy-D-glucose => CDP-4-dehydro-3,6-dideoxy-D-glucose. Reaction R03391 or R03392. No gene is listed for this step.
Step 4: CDP-4-dehydro-3,6-dideoxy-D-glucose => CDP-3,6-dideoxy-D-glucose. Reaction R04265. No gene is listed for this step.
Step 5: CDP-3,6-dideoxy-D-glucose <=> CDP-3,6-dideoxy-D-mannose (R04266, EC 5.1.3.10). Catalysed by CDP-paratose 2-epimerase: rfbE (GlitD10_2962).

[dTDP-6-deoxy-L-Tal biosynthesis, Glc-1P => dTDP-6-deoxy-L-Tal (module M01022, partly present)]
Step 1: D-Glucose 1-phosphate => dTDP-glucose. Reaction R02328. No gene is listed for this step.
Step 2: dTDP-glucose => dTDP-4-oxo-6-deoxy-D-glucose. dTDP-glucose <=> dTDP-4-oxo-6-deoxy-D-glucose + H2O (R06513, EC 4.2.1.46). Catalysed by dTDP-glucose 4,6-dehydratase: rffG (GlitD10_0388).
Step 3: dTDP-4-oxo-6-deoxy-D-glucose <=> dTDP-4-dehydro-beta-L-rhamnose (R06514, EC 5.1.3.13). Catalysed by dTDP-4-dehydrorhamnose 3,5-epimerase: rfbC (GlitD10_0857).
Step 4: dTDP-4-dehydro-beta-L-rhamnose => dTDP-6-deoxy-beta-L-talose. Reaction R10190 or R02776. No gene is listed for this step.

[Further reactions]
  UDP-N-acetyl-alpha-D-glucosamine => UDP-2-acetamido-2,6-dideoxy-beta-L-arabino-hexos-4-ulose. UDP-N-acetyl-alpha-D-glucosamine <=> UDP-2-acetamido-2,6-dideoxy-beta-L-arabino-hexos-4-ulose + H2O (R09697, EC 4.2.1.115). Catalysed by UDP-N-acetylglucosamine 4,6-dehydratase: GlitD10_2570.
  1,6-Anhydro-N-acetyl-beta-muramate => N-Acetylmuramic acid 6-phosphate. ATP + 1,6-Anhydro-N-acetyl-beta-muramate + H2O <=> ADP + N-Acetylmuramic acid 6-phosphate (R12755, EC 2.7.1.170). Catalysed by anhydro-N-acetylmuramic acid kinase: anmK (GlitD10_2724).
  UDP-N-acetyl-alpha-D-glucosamine <=> UDP-N-acetyl-D-mannosamine (R00420, EC 5.1.3.14). Catalysed by UDP-N-acetylglucosamine 2-epimerase (non-hydrolysing): wecB (GlitD10_2272).
  UDP-glucose <=> UDP-alpha-D-galactose (R00291, EC 5.1.3.2). Catalysed by UDP-glucose 4-epimerase: GlitD10_0387, GlitD10_2854.
  D-Glucose 1-phosphate => ADP-glucose. ATP + D-Glucose 1-phosphate <=> Diphosphate + ADP-glucose (R00948, EC 2.7.7.27). Catalysed by glucose-1-phosphate adenylyltransferase: glgC (GlitD10_2958).
  alpha-D-Glucose 6-phosphate <=> D-Fructose 6-phosphate (R13199, EC 5.3.1.9). Catalysed by glucose-6-phosphate isomerase: pgi (GlitD10_1535).
  UDP-glucose => UDP-6-sulfoquinovose. UDP-glucose + Sulfite <=> UDP-6-sulfoquinovose + H2O (R05775, EC 3.13.1.1). Catalysed by UDP-sulfoquinovose synthase: sqdb (GlitD10_0330).
  D-Fructose => D-Fructose 6-phosphate. ATP + D-Fructose <=> ADP + D-Fructose 6-phosphate (R00760, EC 2.7.1.4). Catalysed by fructokinase: scrK (GlitD10_0378).

[Modules complete in this genome]
  UDP-Glc biosynthesis, Glc => UDP-Glc (M00549)
  GDP-L-Fuc biosynthesis, GDP-Man => GDP-L-Fuc (M01016)
  UDP-GlcA/GalA biosynthesis, UDP-Glc => UDP-GlcA => UDP-GalA (M00999)
  GDP-Man biosynthesis, Fru-6P => GDP-Man (M01000)
